# De Novo Triacylglycerol Biosynthesis TG(14:1(9Z)/20:4(5Z,8Z,11Z,14Z)/20:4(5Z,8Z,11Z,14Z)) (SMP0064666, PW065676)

Organism: Mus musculus
Category: Metabolic

## Reactions
1. NADH + Dihydroxyacetone phosphate + Hydrogen Ion => NAD + Glycerol 3-phosphate; enzyme: Glycerol-3-phosphate dehydrogenase [NAD(+)], cytoplasmic (Gpd1)
2. Myristoleoyl-CoA + Glycerol 3-phosphate => Coenzyme A + LPA(14:1(9Z)/0:0); enzyme: Glycerol-3-phosphate acyltransferase 1, mitochondrial (Gpam)
3. Transport: LPA(14:1(9Z)/0:0) [Mitochondrial Outer Membrane] => LPA(14:1(9Z)/0:0) [Endoplasmic Reticulum Membrane]
4. Arachidonyl-CoA + LPA(14:1(9Z)/0:0) => Coenzyme A + PA(14:1(9Z)/20:4(5Z,8Z,11Z,14Z)); enzyme: 1-acyl-sn-glycerol-3-phosphate acyltransferase beta (Agpat2)
5. Water + PA(14:1(9Z)/20:4(5Z,8Z,11Z,14Z)) => DG(14:1(9Z)/20:4(5Z,8Z,11Z,14Z)/0:0) + Phosphate; enzyme: Phosphatidate phosphatase LPIN1 (Lpin1)
6. Arachidonyl-CoA + DG(14:1(9Z)/20:4(5Z,8Z,11Z,14Z)/0:0) => Coenzyme A + TG(14:1(9Z)/20:4(5Z,8Z,11Z,14Z)/20:4(5Z,8Z,11Z,14Z)); enzyme: Diacylglycerol O-acyltransferase 1 (Dgat1)

## Linked pathways
Glycolysis via Dihydroxyacetone phosphate

## Proteins
Diacylglycerol O-acyltransferase 1 (Dgat1, Q9Z2A7); Glycerol-3-phosphate acyltransferase 1, mitochondrial (Gpam, Q61586); Phosphatidate phosphatase LPIN1 (Lpin1, Q91ZP3); 1-acyl-sn-glycerol-3-phosphate acyltransferase beta (Agpat2, Q8K3K7); Glycerol-3-phosphate dehydrogenase [NAD(+)], cytoplasmic (Gpd1, P13707)

## Metabolites
Arachidonyl-CoA; Coenzyme A; DG(14:1(9Z)/20:4(5Z,8Z,11Z,14Z)/0:0); Dihydroxyacetone phosphate; Glycerol 3-phosphate; Hydrogen Ion; LPA(14:1(9Z)/0:0); Myristoleoyl-CoA; NAD; NADH; PA(14:1(9Z)/20:4(5Z,8Z,11Z,14Z)); Phosphate; TG(14:1(9Z)/20:4(5Z,8Z,11Z,14Z)/20:4(5Z,8Z,11Z,14Z)); Water

## Summary
A triglyceride (TG, triacylglycerol, TAG, or triacylglyceride) is an ester derived from glycerol and three fatty acids. Triglycerides are the main constituents of body fat in humans and other animals, as well as vegetable fat. They are also present in the blood to enable the bidirectional transference of adipose fat and blood glucose from the liver, and are a major component of human skin oils (Wikipedia). De novo biosynthesis of triglycerides is also known as the phosphatidic acid pathway, and it is mainly associated with the liver and adipose tissue. All membrane-localized enzymes are coloured dark green in the image. First, dihydroxyacetone phosphate (or glycerone phosphate) from glycolysis is used by the cytosolic enzyme glycerol-3-phosphate dehydrogenase [NAD(+)] to synthesize sn-glycerol 3-phosphate. Second, the mitochondrial outer membrane enzyme glycerol-3-phosphate acyltransferase esterifies an acyl-group to the sn-1 position of sn-glycerol 3-phosphate to form 1-acyl-sn-glycerol 3-phosphate (lysophosphatidic acid or LPA). The next three steps are localized to the endoplasmic reticulum membrane. The enzyme 1-acyl-sn-glycerol-3-phosphate acyltransferase converts LPA into phosphatidic acid (1,2-diacyl-sn-glycerol 3-phosphate) by esterifying an acyl-group to the sn-2 position of the glycerol backbone. Next, magnesium-dependent phosphatidate phosphatase catalyzes the conversion of phosphatidic acid into diacylglycerol. Last, the enzyme diacylglycerol O-acyltransferase synthesizes triacylglycerol from diacylglycerol and a fatty acyl-CoA.